RNA polymerase - Candidatus Karelsulcia muelleri TETUND
KEGG pathway smue03020
Organism: Candidatus Karelsulcia muelleri TETUND (Prokaryotes > Bacteria > Bacteroidota > Karelsulcia)
Genes are placed on KEGG's reference pathway by orthology. The organism may not use every step.
Class: Genetic Information Processing > Transcription

## Genes
- rpoA (SMTETUND_260): DNA-directed RNA polymerase subunit alpha [K03040; EC 2.7.7.6]
- rpoB (SMTETUND_061): DNA-directed RNA polymerase subunit beta [K03043; EC 2.7.7.6]
- rpoC (SMTETUND_060): DNA-directed RNA polymerase subunit beta' [K03046; EC 2.7.7.6]
